One subsystem of Lactobacillus plantarum strain FBR5 (Tjmoutinho/Lactobacillus), a genome-scale metabolic model of Lactiplantibacillus plantarum: 12 reactions and 17 genes.
The model file names no subsystems; reactions are grouped by the subsystem or pathway that their identifiers have in BiGG, VMH, KEGG or MetaCyc, so a group may be only a fragment of its pathway.

1. Xylitol:NAD+ 2-oxidoreductase (D-xylulose-forming), EC 1.1.1.9
   NAD + Xylitol ⇌ NADH + H+ + D-Lyxulose  (cytosol)
   Genes: 1590_._196_._peg_._1345

2. D-xylose aldose-ketose-isomerase, EC 5.3.1.5
   Xylose ⇌ D-Lyxulose  (cytosol)
   Genes: 1590_._196_._peg_._971

3. ATP:D-ribulose 5-phosphotransferase, EC 2.7.1.16, 2.7.1.47
   ATP + D-Ribulose ⇌ ADP + H+ + D-Ribulose5-phosphate  (cytosol)
   Genes: 1590_._196_._peg_._2952 or 1590_._196_._peg_._643

4. UTP:alpha-D-glucose-1-phosphate uridylyltransferase, EC 2.7.7.9
   UTP + Glucose-1-phosphate ⇌ PPi + UDP-glucose  (cytosol)
   Genes: 1590_._196_._peg_._2570

5. rxn05122, EC 3.2.1.67
   H2O + Digalacturonate ⇌ 2 D-Galacturonate  (cytosol)
   Genes: 1590_._196_._peg_._2909

6. ATP:L-xylulose 1-phosphotransferase, EC 2.7.1.5
   ATP + L-Lyxulose ⇌ ADP + H+ + L-Xylulose 1-phosphate  (cytosol)
   Genes: 1590_._196_._peg_._2917

7. L-xylulose 1-phosphate glycolaldehyde-lyase (glycerone-phosphate-forming), EC 4.1.2.19
   L-Xylulose 1-phosphate ⇌ Glycerone-phosphate + Glycolaldehyde  (cytosol)
   Genes: 1590_._196_._peg_._2958 or 1590_._196_._peg_._509

8. L-Arabitol:NADP+ 1-oxidoreductase, EC 1.1.1.21
   NADP + L-Lyxitol ⇌ NADPH + H+ + L-Arabinose  (cytosol)
   Genes: 1590_._196_._peg_._2055 or 1590_._196_._peg_._443 or 1590_._196_._peg_._620

9. L-Arabinose aldose-ketose-isomerase, EC 5.3.1.4
   L-Arabinose ⇌ L-Ribulose  (cytosol)
   Genes: 1590_._196_._peg_._2954 or 1590_._196_._peg_._1059

10. ATP:L-ribulose 5-phosphotransferase, EC 2.7.1.16
   ATP + L-Ribulose ⇌ ADP + H+ + L-ribulose-5-phosphate  (cytosol)
   Genes: 1590_._196_._peg_._2952

11. L-ribulose-5-phosphate 4-epimerase, EC 5.1.3.4
   L-ribulose-5-phosphate ⇌ D-Xylulose5-phosphate  (cytosol)
   Genes: 1590_._196_._peg_._2953

12. L-ribulose-5-phosphate 3-epimerase, EC 5.-.-.-, 5.1.3.1, 5.1.3.22
   L-ribulose-5-phosphate ⇌ L-Xylulose 5-phosphate  (cytosol)
   Genes: 1590_._196_._peg_._2638 or 1590_._196_._peg_._3002

Subsystem: Pentose and glucuronate interconversions